Lysine metabolism in Prevotella corporis DSM 18810
Subsystem of AGORA 1.03 Prevotella corporis DSM 18810, a genome-scale metabolic model of Prevotella corporis DSM 18810. It holds 7 reactions and 4 genes.

1. L,L-diaminopimelate aminotransferase (26DAPLLAT)
   LL-2,6-Diaminoheptanedioate + 2-Oxoglutarate <=> L-glutamate(1-) + H2O + H+ + 2,3,4,5-Tetrahydrodipicolinate  (cytosol)

2. Lysine biosynthesis AAA pathway 2/AcetylCoA to Lysine (ACCOALYS2)
   N2-Acetyl-L-aminoadipyl-delta-phosphate + NADPH => N2-Acetyl-L-aminoadipate semialdehyde + NADP+ + phosphate  (cytosol)
   Genes: g.207237.CDS.301

3. diaminopimelate epimerase (DAPE), EC 5.1.1.7
   LL-2,6-Diaminoheptanedioate <=> meso-2,6-Diaminoheptanedioate  (cytosol)

4. diaminopimelate decarboxylase (DAPDC), EC 4.1.1.20
   meso-2,6-Diaminoheptanedioate + H+ => CO2 + L-lysinium(1+)  (cytosol)
   Genes: g.207237.CDS.1731

5. dihydrodipicolinate synthase (DHDPS)
   L-Aspartate 4-semialdehyde + pyruvate => 2,3-Dihydrodipicolinate + 2 H2O + H+  (cytosol)
   Genes: g.207237.CDS.1043

6. dihydrodipicolinate reductase (NADPH) (DHDPRy), EC 1.3.1.26
   2,3-Dihydrodipicolinate + H+ + NADPH => NADP+ + 2,3,4,5-Tetrahydrodipicolinate  (cytosol)
   Genes: g.207237.CDS.571

7. L-2-Amino-6-oxopimelate conversion to 2,3,4,5-Tetrahydrodipicolinate (spontaneous) (L2A6ODs)
   L-2-Amino-6-oxopimelate => H2O + H+ + 2,3,4,5-Tetrahydrodipicolinate  (cytosol)
   Genes: unknown gene

Genes: g.207237.CDS.301, g.207237.CDS.1731, g.207237.CDS.571, g.207237.CDS.1043